1461580.3 (emmamglass/ProbioticsAndWomensHealth): Tryptophan metabolism
Organism: Neobacillus jeddahensis
11 reactions and 16 genes.
The model file names no subsystems; reactions are grouped by the subsystem or pathway that their identifiers have in BiGG, VMH, KEGG or MetaCyc, so a group may be only a fragment of its pathway.
Gene identifiers with a prefix, such as rsa:RSal33209_0845, appear to be sequence matches in KEGG and can belong to other species.

reaction | equation | compartment | EC | gene rule | PMID
rxn11962_c: Hydorogen-peroxide:hydrogen-peroxide oxidoreductase | 2 3-Hydroxyanthranilate + 4 O2 -> 2 O2- + Cinnavalininate + 2 H2O2 + 2 H+ | cytosol | 1.11.1.21, 1.11.1.6 | rsa:RSal33209_0845 or bthv:CQJ30_18780 or nmk:CHR53_11155 or meku:HUW50_12625 | -
rxn38702_c: Indole Acetamide Hydrolase | Indole-3-acetamide + H2O -> Indoleacetate + NH3 | cytosol | 3.5.1.4 | fbt:D770_25305 or bmq:BMQ_3831 or lagg:B0E33_10030 or vei:Veis_0353 | -
rxn31901_c: Indole-3-acetaldehyde:NAD+ oxidoreductase | Indoleacetaldehyde + H2O + NAD <-> NADH + 2 H+ + Indoleacetate | cytosol | 1.2.1.3 | gtm:GT3921_00415 or bon:A361_12885 | -
rxn02084_c: Acetyl-CoA:aralkylamine N-acetyltransferase | Serotonin + Acetyl-CoA -> N-Acetylserotonin + CoA + H+ | cytosol | 2.3.1.87 | ssp:SSP2346 or mpy:Mpsy_1118 or pcm:AY601_2531 | -
rxn33618_c: 2-Oxoadipate Dehydrogenase Complex | NAD + CoA + 2-Oxoadipate <-> NADH + CO2 + Glutaryl-CoA | cytosol | 1.2.4.2, 1.8.1.4, 2.3.1.61 | bmyc:DJ92_3886 | -
rxn02743_c: 2-Aminomuconate Aminohydrolase | o-Aminomuconate + H2O -> NH3 + 4-Oxalocrotonate | cytosol | 3.5.99.5 | sufl:FIL70_14010 | -
rxn31773_c: Tryptamine:Oxygen Oxidoreductase(Deaminating) | Tryptamine + H2O + O2 -> NH3 + H2O2 + Indoleacetaldehyde | cytosol | 1.4.3.22, 1.4.3.4, 1.4.3.6 | pbut:DTO10_07895 | -
rxn21114_c: Serotonin Oxidase | H2O + O2 + Serotonin -> NH3 + H2O2 + 5-Hydroxyindoleacetaldehyde | cytosol | 1.4.3.4 | pbut:DTO10_07895 | -
rxn33432_c: 5-Hydroxyindoleacetaldehyde:NAD+ oxidoreductase | 5-Hydroxyindoleacetaldehyde + H2O + NAD <-> 5-Hydroxyindoleacetate + NADH + 2 H+ | cytosol | 1.2.1.3 | gtm:GT3921_00415 or bon:A361_12885 | -
rxn03358_c: 3-Hydroxykynurenamine:Oxygen Oxidoreductase(Deaminating)(Flavin-Containing) | 3-Hydroxykynurenamine + O2 -> Quinoline-4,8-diol + NH3 + H2O2 | cytosol | 1.4.3.4 | pbut:DTO10_07895 | -
rxn03359_c: 5-Hydroxykynurenamine:Oxygen Oxidoreductase(Deaminating)(Flavin-Containing) | 5-Hydroxykynurenamine + O2 -> Quinoline-4,6-diol + NH3 + H2O2 | cytosol | 1.4.3.4 | pbut:DTO10_07895 | -